Gut microbiome atlas model msp_0164: Starch and sucrose metabolism
Organism: [Ruminococcus] sp. 2789STDY5608794 & sp. 2789STDY5834890 / Firmicutes bacterium CAG:56 (metagenomic species pangenome msp_0164)
23 reactions.
The model file names no subsystems; reactions are grouped by the subsystem or pathway that their identifiers have in BiGG, VMH, KEGG or MetaCyc, so a group may be only a fragment of its pathway.

1. beta-D-Glucoside glucohydrolase (rxn00020), EC 3.2.1.21
   H2O + CELB -> 2 beta-D-Glucose  (cytosol)

2. 1,4-beta-D-Glucan glucohydrolase (rxn00222), EC 3.2.1.74, 3.2.1.21
   H2O + CELB -> 2 D-Glucose  (cytosol)

3. Cellobiose:orthophosphate alpha-D-glucosyltransferase (rxn00698), EC 2.4.1.20
   Phosphate + H+ + CELB <-> D-Glucose + Glucose-1-phosphate  (cytosol)

4. Amylomaltase (maltotriose) (rxn08126), EC 2.4.1.25
   Maltose + Amylotriose <-> D-Glucose + Maltotetraose  (cytosol)

5. Amylomaltase (maltotetraose) (rxn08127), EC 2.4.1.25
   Maltose + Maltotetraose <-> D-Glucose + Maltopentaose  (cytosol)

6. Amylomaltase (maltopentaose) (rxn08128), EC 2.4.1.25
   Maltose + Maltopentaose <-> D-Glucose + Maltohexaose  (cytosol)

7. ATP:alpha-D-glucose-1-phosphate adenyltransferase (rxn00695), EC 2.7.7.27
   ATP + Glucose-1-phosphate <-> PPi + ADPglucose  (cytosol)

8. CTP:D-glucose-1-phosphate cytidylyltransferase (rxn00702), EC 2.7.7.33
   CTP + Glucose-1-phosphate <-> PPi + CDP-glucose  (cytosol)

9. 1,4-alpha-D-Glucan:orthophosphate alpha-D-glucosyltransferase (rxn06096), EC 2.4.1.1
   Phosphate + H+ + Starch <-> Glucose-1-phosphate + Amylose  (cytosol)

10. UDP-D-glucuronate carboxy-lyase (rxn01007), EC 4.1.1.35
   H+ + UDPglucuronate <-> CO2 + UDP-xylose  (cytosol)

11. UDPglucuronate 4-epimerase (rxn01008), EC 5.1.3.6
   UDPglucuronate <-> UDPgalacturonate  (cytosol)

12. beta-D-Glucose 1-phosphate 1,6-phosphomutase (rxn01967), EC 5.4.2.6
   beta-D-Glucose 1-phosphate <-> beta-D-Glucose 6-phosphate  (cytosol)

13. Protein-N(pai)-phosphohistidine:sugar N(pai)-phosphotransferase (rxn05899), EC 2.7.1.69
   H+ + Sucrose + Protein N-pros-phosphohistidine -> 6-Phosphosucrose + Protein histidine  (cytosol)

14. Sucrose 6-phosphate fructohydrolase (rxn02760), EC 3.2.1.26
   H2O + 6-Phosphosucrose -> D-glucose-6-phosphate + D-Fructose  (cytosol)

15. Dextrin 6-alpha-D-glucanohydrolase (rxn06094), EC 3.2.1.33
   H2O + Starch -> D-Glucose + Amylose  (cytosol)

16. Cyclomaltodextrin dextrin-hydrolase (decyclizing) (rxn06316), EC 3.2.1.54
   H2O + Cyclomaltodextrin -> Maltodextrin  (cytosol)

17. D-Glucoside glucohydrolase (rxn06403), EC 3.2.1.21
   H2O + D-Glucoside -> D-Glucose + ROH  (cytosol)

18. 1,4-alpha-D-Glucan maltohydrolase (rxn06097), EC 3.2.1.2
   Starch -> 4 D-Glucose + Maltose  (cytosol)

19. alpha-D-Glucoside glucohydrolase (rxn00022), EC 3.2.1.20
   H2O + Maltose -> 2 D-Glucose  (cytosol)

20. Maltose alpha-D-glucosylmutase (rxn01134), EC 5.4.99.16
   Maltose <-> TRHL  (cytosol)

21. rxn11965, EC 2.7.1.69
   H+ + TRHL + Protein N-pros-phosphohistidine -> Trehalose 6-phosphate + Protein histidine  (cytosol)

22. Trehalose-6-phosphate phosphohydrolase (rxn02004), EC 3.1.3.12
   H2O + Trehalose 6-phosphate -> Phosphate + H+ + TRHL  (cytosol)

23. Protein-N(pai)-phosphohistidine:sugar N(pai)-phosphotransferase (rxn06592), EC 2.7.1.69
   H+ + Maltose + Protein N-pros-phosphohistidine -> maltose-6-phosphate + Protein histidine  (cytosol)